Folate Metabolism in Aerococcus viridans CCUG4311
Subsystem of EMBL GEMs Aerococcus viridans CCUG4311, a genome-scale metabolic model of Aerococcus viridans CCUG4311. It holds 14 reactions and 10 genes.
The model file names no subsystems; reactions are grouped by the subsystem or pathway that their identifiers have in BiGG, VMH, KEGG or MetaCyc, so a group may be only a fragment of its pathway.

1. Alkaline phosphatase  Dihydroneopterin (AKP1), EC 3.1.3.1
   2-Amino-4-hydroxy-6-(erythro-1,2,3-trihydroxypropyl)dihydropteridine triphosphate + 3 H2O -> Dihydroneopterin + 2 H+ + 3 Phosphate  (cytosol)
   Genes: AWM76_RS03050

2. Formate-tetrahydrofolate ligase (FTHFLi), EC 6.3.4.3
   ATP + Formate + 5,6,7,8-Tetrahydrofolate -> 10-Formyltetrahydrofolate + ADP + Phosphate  (cytosol)
   Genes: AWM76_RS06630 or AWM76_RS06000

3. Methenyltetrahydrofolate cyclohydrolase (MTHFC), EC 3.5.4.9
   H2O + 5,10-Methenyltetrahydrofolate <-> 10-Formyltetrahydrofolate + H+  (cytosol)
   Genes: AWM76_RS08250 or AWM76_RS06630 or AWM76_RS06000

4. Glycolaldehyde dehydrogenase (GCALDD), EC 1.2.1.21
   Glycolaldehyde + H2O + NAD+ -> Glycolate + 2 H+ + NADH  (cytosol)

5. 2-amino-4-hydroxy-6-hydroxymethyldihydropteridine diphosphokinase (HPPK)
   ATP + 2 Amino 4 hydroxy 6 hydroxymethyl 7 8 dihydropteridine -> AMP + H+ + 2 Amino 4 hydroxy 6 hydroxymethyl 7 8 dihydropteridine diphosphate  (cytosol)
   Genes: folK

6. Dihydropteroate synthase (FOLD3), EC 2.5.1.15
   4-Aminobenzoate + 2 Amino 4 hydroxy 6 hydroxymethyl 7 8 dihydropteridine diphosphate -> Dihydropteroate + Diphosphate  (cytosol)
   Genes: folP

7. Methylenetetrahydrofolate dehydrogenase (NADP) (MTHFD), EC 1.5.1.5
   5,10-Methylenetetrahydrofolate + NADP+ <-> 5,10-Methenyltetrahydrofolate + NADPH  (cytosol)
   Genes: AWM76_RS06000

8. Tetrahydrofolate aminomethyltransferase (THFAT), EC 2.1.2.10
   H2O + 5,10-Methenyltetrahydrofolate -> 5-Formyltetrahydrofolate + H+  (cytosol)
   Genes: glyA

9. Aminomethyltransferase (FOMETRi), EC 2.1.2.10
   5-Formyltetrahydrofolate + H+ -> H2O + 5,10-Methenyltetrahydrofolate  (cytosol)
   Genes: WP_003141747.1

10. 5,10-methylenetetrahydrofolate reductase (NADH) (MTHFR2), EC 1.5.1.20
   2 H+ + 5,10-Methylenetetrahydrofolate + NADH -> 5-Methyltetrahydrofolate + NAD+  (cytosol)
   Genes: metF

11. 5,10-methylenetetrahydrofolate reductase (NADH) (MTHFR2_1), EC 1.5.1.20
   H+ + 5,10-Methylenetetrahydrofolate + NADH -> 5-Methyltetrahydrofolate + NAD+  (cytosol)
   Genes: metF

12. 5 10 methylenetetrahydrofolatereductase  NADPH (MTHFR3), EC 1.5.1.20
   2 H+ + 5,10-Methylenetetrahydrofolate + NADPH -> 5-Methyltetrahydrofolate + NADP+  (cytosol)
   Genes: metF

13. Dihydrofolate reductase (DHFOR2)
   7,8-Dihydrofolate + NADP+ <-> NADPH + Folate  (cytosol)
   Genes: AWM76_RS05540

14. Folate reductase (FOLR2), EC 1.5.1.3
   NADPH + Folate -> 7,8-Dihydrofolate + NADP+  (cytosol)

Genes: AWM76_RS03050, AWM76_RS05540, folP, WP_003141747.1, AWM76_RS06630, AWM76_RS06000, folK, AWM76_RS08250, metF, glyA